# Ascorbate and aldarate metabolism - Hymenobacter sp. DG25A
KEGG pathway hye00053
Organism: Hymenobacter sp. DG25A (Prokaryotes > Bacteria > Bacteroidota > Hymenobacter)
Derived from the reference map by orthology, which does not show that the pathway is active here.
Class: Metabolism > Carbohydrate metabolism

UDP-GlcA/GalA biosynthesis, UDP-Glc => UDP-GlcA => UDP-GalA (module M00999, complete in this genome):
1) UDP-glucose => UDP-glucuronate. UDP-glucose + H2O + 2 NAD+ <=> UDP-glucuronate + 2 NADH + 2 H+ (R00286, EC 1.1.1.22). Catalysed by UDPglucose 6-dehydrogenase: AM218_10495.
2) UDP-glucuronate <=> UDP-D-galacturonate (R01385, EC 5.1.3.6). Catalysed by UDP-glucuronate 4-epimerase: AM218_06210.

Further reactions:
D-Glucuronolactone <=> D-Glucarate. D-Glucuronolactone + NAD+ + 2 H2O <=> D-Glucarate + NADH + H+ (R02957, EC 1.2.1.3). Catalysed by aldehyde dehydrogenase (NAD+): AM218_15905.
2,5-Dioxopentanoate <=> 2-Oxoglutarate. 2,5-Dioxopentanoate + NADP+ + H2O <=> 2-Oxoglutarate + NADPH + H+ (R00264, EC 1.2.1.3). Catalysed by aldehyde dehydrogenase (NAD+): AM218_15905.

Modules complete in this genome:
UDP-GlcA/GalA biosynthesis, UDP-Glc => UDP-GlcA => UDP-GalA (M00999)
